One subsystem of KBase model GCF_001542565.1, a genome-scale metabolic model of [Arthrobacter] sp. ATCC 21022: 4 reactions and 6 genes.
The model file names no subsystems; reactions are grouped by the subsystem or pathway that their identifiers have in BiGG, VMH, KEGG or MetaCyc, so a group may be only a fragment of its pathway.

1. D-arabino-hex-3-ulose-6-phosphate isomerase, EC 5.3.1.27
   D-arabino-6-Phospho-hex-3-ulose ⇌ D-fructose-6-phosphate  (cytosol)
   Genes: AUT26_RS19925
   KEGG R05339

2. ATP:D-fructose-6-phosphate 1-phosphotransferase, EC 2.7.1.11
   ATP + D-fructose-6-phosphate ⇌ ADP + H+ + D-fructose-1,6-bisphosphate  (cytosol)
   Genes: AUT26_RS09415 and AUT26_RS14635
   KEGG R00756

3. D-Fructose-1,6-bisphosphate 1-phosphohydrolase, EC 3.1.3.11
   H2O + D-fructose-1,6-bisphosphate → Phosphate + D-fructose-6-phosphate  (cytosol)
   Genes: AUT26_RS05730
   KEGG R00762

4. D-fructose-1,6-bisphosphate D-glyceraldehyde-3-phosphate-lyase (glycerone-phosphate-forming), EC 4.1.2.13
   D-fructose-1,6-bisphosphate ⇌ Glycerone-phosphate + Glyceraldehyde3-phosphate  (cytosol)
   Genes: AUT26_RS02550 and AUT26_RS01065
   KEGG R01068

Genes: AUT26_RS09415, AUT26_RS14635, AUT26_RS05730, AUT26_RS02550, AUT26_RS01065, AUT26_RS19925

Subsystem: Methane metabolism